AGORA2 Escherichia coli 1827 70: Galactose metabolism
Organism: Escherichia coli 1827 70
14 reactions and 19 genes.

reaction | equation | compartment | EC | gene rule | PMID
GAL6PI: galactose-6-phosphate isomerase | 6-Phospho-D-galactose <=> D-Tagatose 6-phosphate | cytosol | 5.3.1.26 | WP_000151734.1 or EC182770_RS03245 | -
GLTPD: Galactitol-1-phosphate dehydrogenase | Galactitol 1-phosphate + NAD+ <=> H+ + NADH + D-Tagatose 6-phosphate | cytosol | 1.1.1.251 | (WP_000844219.1 or EC182770_RS21690) or (WP_000844219.1 or EC182770_RS21690) | -
GALCTND: galactonate dehydratase | D-Galactonate => 2-Dehydro-3-deoxy-D-galactonate + H2O | cytosol | 4.2.1.6 | EC182770_RS13085 or EC182770_RS13085 | -
DDGALK: 2-dehydro-3-deoxygalactonokinase | 2-Dehydro-3-deoxy-D-galactonate + ATP => 2-Dehydro-3-deoxy-D-galactonate 6-phosphate + ADP + H+ | cytosol | 2.7.1.58 | EC182770_RS13075 | -
DDPGALA: 2-dehydro-3-deoxy-6-phosphogalactonate aldolase | 2-Dehydro-3-deoxy-D-galactonate 6-phosphate <=> Glyceraldehyde 3-phosphate + Pyruvate | cytosol | 4.1.2.21 | EC182770_RS13080 or EC182770_RS16610 | -
TGBPA: Tagatose-bisphosphate aldolase | D-Tagatose 1,6-biphosphate <=> Dihydroxyacetone phosphate + Glyceraldehyde 3-phosphate | cytosol | 4.1.2.40 | EC182770_RS16150 | -
GTLPOR: galactitol-1-phosphate:NAD+ oxidoreductase | Galactitol 1-phosphate + NAD+ <=> L-Tagatose 6-phosphate + NADH | cytosol | - | WP_000844219.1 or EC182770_RS21690 | -
KLGH: 3-Ketolactose galactohydrolase | 3-Ketolactose + H2O <=> 3-Keto-beta-D-galactose + beta D-glucose | cytosol | - | WP_000177928.1 or EC182770_RS04710 | -
LACZ: b-galactosidase | H2O + Lactose => D-Galactose + D-glucose | cytosol | 3.2.1.23 | (EC182770_RS04710 or WP_000177928.1) or (WP_000177928.1 or EC182770_RS04710) | -
GALK: Galactokinase | ATP + D-Galactose => ADP + D-galactopyranose 1-phosphate + H+ | cytosol | 2.7.1.6 | WP_000053415.1 or EC182770_RS06760 | -
GALT: Galactose-1-Phosphate Uridylyltransferase | D-galactopyranose 1-phosphate + H+ + UTP <=> Diphosphate + UDP-D-galactose(2-) | cytosol | 2.7.7.10, 2.7.7.64 | WP_000191497.1 or EC182770_RS06765 | -
UDPG4E: UDPglucose 4-Epimerase | UDPglucose <=> UDP-D-galactose(2-) | cytosol | 5.1.3.2 | EC182770_RS06770 | -
UGLT: UDPglucose-Hexose-1-Phosphate Uridylyltransferase | D-galactopyranose 1-phosphate + UDPglucose <=> D-Glucose 1-phosphate + UDP-D-galactose(2-) | cytosol | 2.7.7.12 | - | -
GALU: UTP-Glucose-1-Phosphate Uridylyltransferase | D-Glucose 1-phosphate + H+ + UTP <=> Diphosphate + UDPglucose | cytosol | 2.7.7.9 | EC182770_RS09925 or WP_000718995.1 or EC182770_RS21915 | -

Genes: EC182770_RS13075, EC182770_RS13080, EC182770_RS16610, WP_000151734.1, EC182770_RS03245, EC182770_RS13085, WP_000053415.1, EC182770_RS06760, WP_000191497.1, EC182770_RS06765, EC182770_RS09925, WP_000718995.1, EC182770_RS21915, WP_000844219.1, EC182770_RS21690, WP_000177928.1, EC182770_RS04710, EC182770_RS16150, EC182770_RS06770